# Cardiolipin Biosynthesis CL(i-12:0/18:2(9Z,11Z)/i-19:0/a-25:0) (SMP0049361, PW050269)

Organism: Homo sapiens
Category: Disease

## Description
Cardiolipin (CL) is an important component of the inner mitochondrial membrane where it constitutes about 20% of the total lipid composition. It is essential for the optimal function of numerous enzymes that are involved in mitochondrial energy metabolism. (Wikipedia) Cardiolipin biosynthesis occurs mainly in the mitochondria, but there also exists an alternative synthesis route for CDP-diacylglycerol that takes place in the endoplasmic reticulum. This second route may supplement this pathway. All membrane-localized enzymes are coloured dark green in the image. First, dihydroxyacetone phosphate (or glycerone phosphate) from glycolysis is used by the cytosolic enzyme glycerol-3-phosphate dehydrogenase [NAD(+)] to synthesize sn-glycerol 3-phosphate. Second, the mitochondrial outer membrane enzyme glycerol-3-phosphate acyltransferase esterifies an acyl-group to the sn-1 position of sn-glycerol 3-phosphate to form 1-acyl-sn-glycerol 3-phosphate (lysophosphatidic acid or LPA). Third, the enzyme 1-acyl-sn-glycerol-3-phosphate acyltransferase converts LPA into phosphatidic acid (PA or 1,2-diacyl-sn-glycerol 3-phosphate) by esterifying an acyl-group to the sn-2 position of the glycerol backbone. PA is then transferred to the inner mitochondrial membrane to continue cardiolipin synthesis. Fourth, magnesium-dependent phosphatidate cytidylyltransferase catalyzes the conversion of PA into CDP-diacylglycerol. Fifth, CDP-diacylglycerol--glycerol-3-phosphate 3-phosphatidyltransferase synthesizes phosphatidylglycerophosphate (PGP). Sixth, phosphatidylglycerophosphatase and protein-tyrosine phosphatase dephosphorylates PGP to form phosphatidylglycerol (PG). Last, cardiolipin synthase catalyzes the synthesis of cardiolipin by transferring a phosphatidyl group from a second CDP-diacylglycerol to PG. It requires a divalent metal cation cofactor. Newly synthesized cardiolipins undergo remodeling, a process carried out by the enzyme tafazzin. A mutated tafazzin gene disrupts this post-synthetic remodeling and causes Barth syndrome (BTHS), an X-linked human disease (PMID: 16973164). BTHS patients seem to lack acyl specificity and consequently, many potential cardiolipin species can exist (PMID: 16226238).

## Proteins
Phosphatidate cytidylyltransferase 2 (CDS2, O95674); Cardiolipin synthase (CRLS1, Q9UJA2); CDP-diacylglycerol--glycerol-3-phosphate 3-phosphatidyltransferase, mitochondrial (PGS1, Q32NB8); Glycerol-3-phosphate acyltransferase 1, mitochondrial (GPAM, Q9HCL2); Glycerol-3-phosphate dehydrogenase [NAD(+)], cytoplasmic (GPD1, P21695); Phosphatidylglycerophosphatase and protein-tyrosine phosphatase 1 (PTPMT1, Q8WUK0); 1-acyl-sn-glycerol-3-phosphate acyltransferase epsilon (AGPAT5, Q9NUQ2)

## Metabolites
(9Z,11Z)-Octadecadienoyl-CoA; CDP-DG(i-12:0/18:2(9Z,11Z)); CDP-DG(i-19:0/a-25:0); CL(i-12:0/18:2(9Z,11Z)/i-19:0/a-25:0); Coenzyme A; Cytidine monophosphate; Cytidine triphosphate; Dihydroxyacetone phosphate; Glycerol 3-phosphate; Hydrogen Ion; Isododecanoyl-CoA; LPA(i-12:0/0:0); NAD; NADH; PA(i-12:0/18:2(9Z,11Z)); PG(i-12:0/18:2(9Z,11Z)); PGP(i-12:0/18:2(9Z,11Z)); Phosphate; Pyrophosphate; Water

## Steps
1. NADH + Dihydroxyacetone phosphate + Hydrogen Ion => NAD + Glycerol 3-phosphate; enzyme: Glycerol-3-phosphate dehydrogenase [NAD(+)], cytoplasmic (GPD1)
2. Isododecanoyl-CoA + Glycerol 3-phosphate => Coenzyme A + LPA(i-12:0/0:0); enzyme: Glycerol-3-phosphate acyltransferase 1, mitochondrial (GPAM)
3. LPA(i-12:0/0:0) + (9Z,11Z)-Octadecadienoyl-CoA => Coenzyme A + PA(i-12:0/18:2(9Z,11Z)); enzyme: 1-acyl-sn-glycerol-3-phosphate acyltransferase epsilon (AGPAT5)
4. Cytidine triphosphate + PA(i-12:0/18:2(9Z,11Z)) => CDP-DG(i-12:0/18:2(9Z,11Z)) + Pyrophosphate; enzyme: Phosphatidate cytidylyltransferase 2 (CDS2); EC 2.7.7.41
5. CDP-DG(i-12:0/18:2(9Z,11Z)) + Glycerol 3-phosphate => Cytidine monophosphate + PGP(i-12:0/18:2(9Z,11Z)); enzyme: CDP-diacylglycerol--glycerol-3-phosphate 3-phosphatidyltransferase, mitochondrial (PGS1); EC 2.7.8.5
6. PGP(i-12:0/18:2(9Z,11Z)) + Water => PG(i-12:0/18:2(9Z,11Z)) + Phosphate; enzyme: Phosphatidylglycerophosphatase and protein-tyrosine phosphatase 1 (PTPMT1)
7. PG(i-12:0/18:2(9Z,11Z)) + CDP-DG(i-19:0/a-25:0) => Cytidine monophosphate + CL(i-12:0/18:2(9Z,11Z)/i-19:0/a-25:0); enzyme: Cardiolipin synthase (CRLS1)

## Linked pathways
Glycolysis via Dihydroxyacetone phosphate

## References
PMID 16678169, PMID 21173190, PMID 22409430, PMID 18238778, PMID 16460752, PMID 24549054, PMID 7772607, PMID 14702039, PMID 17974005